# Tyrosine metabolism - Brucella melitensis NI
KEGG pathway bmw00350
Organism: Brucella melitensis NI (Prokaryotes > Bacteria > Alphaproteobacteria > Brucella)
Projected from a reference pathway through KEGG orthologs, so not all of it need apply to this organism.
Class: Metabolism > Amino acid metabolism

Reactions
- L-Tyrosine <=> 3-(4-Hydroxyphenyl)pyruvate. L-Tyrosine + 2-Oxoglutarate <=> 3-(4-Hydroxyphenyl)pyruvate + L-Glutamate (R00734, EC 2.6.1.1, 2.6.1.9). Catalysed by aspartate aminotransferase: BMNI_I1443; histidinol-phosphate aminotransferase: BMNI_I1891, BMNI_I0638.
- 2-Hydroxy-5-carboxymethylmuconate semialdehyde <=> 5-Carboxymethyl-2-hydroxymuconate. 2-Hydroxy-5-carboxymethylmuconate semialdehyde + NAD+ + H2O <=> 5-Carboxymethyl-2-hydroxymuconate + NADH + H+ (R04418, EC 1.2.1.60). Catalysed by 5-carboxymethyl-2-hydroxymuconic-semialdehyde dehydrogenase: BMNI_II1104.
- 5-Carboxymethyl-2-hydroxymuconate <=> 5-Carboxy-2-oxohept-3-enedioate (R04379, EC 5.3.3.10). Catalysed by 5-carboxymethyl-2-hydroxymuconate isomerase: BMNI_II1105.
- 3-Fumarylpyruvate => Pyruvate + Fumarate. 3-Fumarylpyruvate + H2O <=> Fumarate + Pyruvate (R01085, EC 3.7.1.20). Catalysed by fumarylpyruvate hydrolase: BMNI_I0060.
- 2-Hydroxyhepta-2,4-dienedioate => 2,4-Dihydroxyhept-2-enedioate. 2-Hydroxyhepta-2,4-dienedioate + H2O <=> 2,4-Dihydroxyhept-2-enedioate (R06897, EC 4.2.1.-). Catalysed by 2-oxo-hept-3-ene-1,7-dioate hydratase: BMNI_II1101.
- 2,4-Dihydroxyhept-2-enedioate => Succinate semialdehyde. Succinate semialdehyde + Pyruvate <=> 2,4-Dihydroxyhept-2-enedioate (R01647, EC 4.1.2.52). Catalysed by 4-hydroxy-2-oxoheptanedioate aldolase: BMNI_I0832, BMNI_II1100.
- Succinate semialdehyde => Succinate. Succinate semialdehyde + NAD+ + H2O <=> Succinate + NADH + H+ (R00713, EC 1.2.1.16). Catalysed by succinate-semialdehyde dehydrogenase / glutarate-semialdehyde dehydrogenase: BMNI_I1578, BMNI_II0362, BMNI_II1017.
- Succinate semialdehyde => Succinate. Succinate semialdehyde + NADP+ + H2O <=> Succinate + NADPH + H+ (R00714, EC 1.2.1.16, 1.2.1.79). Catalysed by succinate-semialdehyde dehydrogenase / glutarate-semialdehyde dehydrogenase: BMNI_I1578, BMNI_II0362, BMNI_II1017.
- 2-Oxohept-3-enedioate => 2,4-Dihydroxyhept-2-enedioate. 2-Oxohept-3-enedioate + H2O <=> 2,4-Dihydroxyhept-2-enedioate (R04132, EC 4.2.1.-). Catalysed by 2-oxo-hept-3-ene-1,7-dioate hydratase: BMNI_II1101.
- 3,4-Dihydroxyphenylethyleneglycol <=> 3,4-Dihydroxymandelaldehyde. 3,4-Dihydroxyphenylethyleneglycol + NAD+ <=> 3,4-Dihydroxymandelaldehyde + NADH + H+ (R04880, EC 1.1.1.1). Catalysed by alcohol dehydrogenase: BMNI_II0683, BMNI_I0838; S-(hydroxymethyl)glutathione dehydrogenase / alcohol dehydrogenase: BMNI_I0131; alcohol dehydrogenase, propanol-preferring: BMNI_I1034, BMNI_I0200.
